Biosynthesis of unsaturated fatty acids in [Clostridium] sp. 2789STDY5834924 (metagenomic species pangenome msp_0906)
Subsystem of Gut microbiome atlas model msp_0906, a genome-scale metabolic model of [Clostridium] sp. 2789STDY5834924 (metagenomic species pangenome msp_0906). It holds 6 reactions.
The model file names no subsystems; reactions are grouped by the subsystem or pathway that their identifiers have in BiGG, VMH, KEGG or MetaCyc, so a group may be only a fragment of its pathway.

reaction | equation | compartment | EC | gene rule | PMID
rxn07573 | NADPH + H+ + 3-Oxostearoyl-CoA => NADP + 3-Hydroxystearoyl-CoA | cytosol | 1.1.1.- | - | -
rxn08444: fatty-acid-CoA thioesterase (octadecanoate) | H2O + strcoa => CoA + H+ + ocdca | cytosol | 3.1.2.2 | - | -
rxn11711: Oleoyl-CoA hydrolase | H2O + Oleoyl-CoA => CoA + H+ + Oleate | cytosol | 3.1.2.2 | - | -
rxn11712: Linoleoyl-CoA hydrolase | H2O + Linoleoyl-CoA => CoA + H+ + Linoleate | cytosol | 3.1.2.2 | - | -
rxn11713 | H2O + alpha-Linolenoyl-CoA => CoA + H+ + Linolenate | cytosol | 3.1.2.2 | - | -
rxn11716 | H2O + gamma-Linolenoyl-CoA => CoA + H+ + Gamolenic acid | cytosol | 3.1.2.2 | - | -